Arginine and proline metabolism in Saccharomyces cerevisiae S288C
Subsystem of Model Exported from COBRA Toolbox (hongzhonglu/yeast_GEM_multi_omics_analysis), a genome-scale metabolic model of Saccharomyces cerevisiae S288C. It holds 19 reactions and 11 genes.

1. adenosylmethionine decarboxylase
   H+ + S-adenosyl-L-methionine → CO2 + S-adenosylmethioninamine  (cytoplasm)
   Genes: SPE2

2. spermidine synthase
   putrescine + S-adenosylmethioninamine → 5'-S-methyl-5'-thioadenosine + H+ + spermidine  (cytoplasm)
   Genes: SPE3

3. deoxyhypusine synthase, cytosolic/mitochondrial
   H2O + spermidine + ubiquinone-6 → 4-aminobutanal + trimethylenediamine + ubiquinol-6  (cytoplasm)
   Genes: DYS1

4. spermine synthase
   S-adenosylmethioninamine + spermidine → 5'-S-methyl-5'-thioadenosine + H+ + spermine  (cytoplasm)
   Genes: SPE4

5. poylamine oxidase
   H2O + oxygen + spermine → 3-aminopropanal + hydrogen peroxide + spermidine  (cytoplasm)
   Genes: FMS1

6. spermidine acetyltransferase
   acetyl-CoA + spermidine → CoA + H+ + N(1)-acetylspermidine  (cytoplasm)

7. diamine transaminase
   acetyl-CoA + spermine → CoA + H+ + N(1)-acetylspermine  (cytoplasm)
   Genes: PAA1

8. L-erythro-4-hydroxyglutamate:2-oxoglutarate aminotransferase
   2-oxoglutarate + erythro-4-hydroxy-L-glutamic acid → 4-hydroxy-2-oxoglutarate + L-glutamate  (cytoplasm)
   Genes: AAT2

9. glutamate 5-kinase
   ATP + L-glutamate → ADP + L-gamma-glutamyl phosphate  (cytoplasm)
   Genes: PRO1

10. glutamate-5-semialdehyde dehydrogenase
   H+ + L-gamma-glutamyl phosphate + NADPH → L-glutamic 5-semialdehyde + NADP(+) + phosphate  (cytoplasm)
   Genes: PRO2

11. L-glutamate 5-semialdehyde dehydratase
   L-glutamic 5-semialdehyde ⇌ 1-pyrroline-5-carboxylate + H+ + H2O  (cytoplasm)

12. pyrroline-5-carboxylate reductase
   1-pyrroline-5-carboxylate + 2 H+ + NADPH → L-proline + NADP(+)  (cytoplasm)
   Genes: PRO3

13. L-erythro-4-hydroxyglutamate:2-oxoglutarate aminotransferase
   2-oxoglutarate + erythro-4-hydroxy-L-glutamic acid → 4-hydroxy-2-oxoglutarate + L-glutamate  (cytoplasm)
   Genes: AAT2

14. ornithine transaminase
   2-oxoglutarate + ornithine → L-glutamate + L-glutamic 5-semialdehyde  (cytoplasm)
   Genes: CAR2

15. L-1-pyrroline-3-hydroxy-5-carboxylate spontaneous conversion to L-4-hydroxyglutamate semialdehyde
   1-pyrroline-3-hydroxy-5-carboxylic acid + H+ + H2O → L-4-hydroxyglutamic semialdehyde  (cytoplasm)

16. R07420
   N-phosphocreatine → phosphate + creatinine  (cytoplasm)

17. ATP:L-arginine Nomega-phosphotransferase
   ADP + H+ + N(omega)-phospho-L-arginine ⇌ ATP + L-arginine  (cytoplasm)

18. L-hydroxyproline reductase (NADP)
   1-pyrroline-3-hydroxy-5-carboxylic acid + 2 H+ + NADPH → NADP(+) + trans-4-hydroxy-L-proline  (cytoplasm)
   Genes: PRO3

19. trans-4-hydroxy-L-proline dehydrogenase
   NAD + trans-4-hydroxy-L-proline ⇌ 1-pyrroline-3-hydroxy-5-carboxylic acid + 2 H+ + NADH  (cytoplasm)
   Genes: PRO3
   Note: New rxns from databases curation (PR #304)

Genes: SPE2, DYS1, PRO1, PRO2, AAT2, PRO3, CAR2, FMS1, SPE3, SPE4, PAA1